Bile acid recycling in Homo sapiens
Subsystem of ecModel_batch (SysBioChalmers/EnzymeConstrained_humanModels), a genome-scale metabolic model of Homo sapiens. It holds 10 reactions and 5 genes.

- 2 ATP [cytosol] + chenodiol [cytosol] + 2 H2O [cytosol] => 2 ADP [cytosol] + chenodiol [extracellular] + 2 Pi [cytosol]. HMR_1853, encoded by ABCC1.
- ATP [cytosol] + glycocholate [cytosol] + H2O [cytosol] => ADP [cytosol] + glycocholate [extracellular] + Pi [cytosol]. HMR_1868, encoded by ABCC4 or SLC51A.
- ATP [cytosol] + H2O [cytosol] + taurocholate [cytosol] => ADP [cytosol] + Pi [cytosol] + taurocholate [extracellular]. HMR_1870, encoded by ABCC4 or SLC51A.
- ATP [cytosol] + H2O [cytosol] + taurochenodeoxycholate [cytosol] => ADP [cytosol] + Pi [cytosol] + taurochenodeoxycholate [extracellular]. HMR_1872, encoded by ABCC1 or ABCC4 or SLC51A.
- ATP [cytosol] + glycochenodeoxycholate [cytosol] + H2O [cytosol] => ADP [cytosol] + glycochenodeoxycholate [extracellular] + Pi [cytosol]. HMR_1874, encoded by ABCC4 or SLC51A.
- ATP [cytosol] + bilirubin-bisglucuronoside [cytosol] + H2O [cytosol] => ADP [cytosol] + bilirubin-bisglucuronoside [extracellular] + Pi [cytosol]. HMR_1896, encoded by ABCC1.
- cholate [extracellular] + glutathionyl-leukotriene C4 [cytosol] + HCO3- [cytosol] => cholate [cytosol] + glutathionyl-leukotriene C4 [extracellular] + HCO3- [extracellular]. HMR_1880, encoded by SLC7A9.
- cholate [cytosol] + glutathionyl-leukotriene C4 [extracellular] + HCO3- [extracellular] => cholate [extracellular] + glutathionyl-leukotriene C4 [cytosol] + HCO3- [cytosol]. (reversible), encoded by SLC7A9.
- AMP [endoplasmic reticulum] + choloyl-CoA [endoplasmic reticulum] + PPi [endoplasmic reticulum] + 0.00017815 prot_Q9Y2P5 [extracellular] => ATP [endoplasmic reticulum] + cholate [endoplasmic reticulum] + CoA [endoplasmic reticulum]. (No1), encoded by SLC27A5.
- ATP [endoplasmic reticulum] + cholate [endoplasmic reticulum] + CoA [endoplasmic reticulum] + 0.00017815 prot_Q9Y2P5 [extracellular] => AMP [endoplasmic reticulum] + choloyl-CoA [endoplasmic reticulum] + PPi [endoplasmic reticulum]. (reversible) (No1), encoded by SLC27A5.